Starch and sucrose metabolism in Bacteriovorax marinus (strain ATCC BAA-682 / DSM 15412 / SJ)
Subsystem of Path2Models BMID000000140756, a genome-scale metabolic model of Bacteriovorax marinus (strain ATCC BAA-682 / DSM 15412 / SJ). It holds 6 reactions and 10 genes.
The model assigns no subsystems; reactions are grouped by the KEGG pathway of their KEGG reaction, so a group may be only a fragment of its pathway. Arrows are two-way because the pipeline did not curate directions.

1. alpha-D-Glucose 6-phosphate ketol-isomerase, EC 5.3.1.9
   beta-D-fructofuranose 6-phosphate(2-) <=> alpha-D-glucose 6-phosphate(2-)  (intracellular)
   Genes: BMS_2752 or MetaCyc_GJBX_2615_MONOMER

2. alpha-D-Glucose 1-phosphate 1,6-phosphomutase, EC 5.4.2.10, 5.4.2.2, 5.4.2.5, 5.4.2.6, 5.4.2.8
   alpha-D-glucose 6-phosphate(2-) <=> alpha-D-glucose 1-phosphate(2-)  (intracellular)
   Genes: BMS_2512

3. UTP:alpha-D-glucose-1-phosphate uridylyltransferase, EC 2.7.7.9
   H(+) + diphosphate(3-) + UDP-D-glucose(2-) <=> H(+) + UTP (3-) + alpha-D-glucose 1-phosphate(2-)  (intracellular)
   Genes: BMS_3412 or MetaCyc_GJBX_3255_MONOMER

4. CTP:alpha-D-glucose-1-phosphate cytidylyltransferase, EC 2.7.7.33
   H(+) + diphosphate(3-) + CDP-D-glucose(2-) <=> H(+) + CTP(3-) + alpha-D-glucose 1-phosphate(2-)  (intracellular)
   Genes: BMS_0381

5. UDP-glucose:NAD+ 6-oxidoreductase, EC 1.1.1.22
   H2O + UDP-D-glucose(2-) + 2 NAD(+) <=> 3 H(+) + 2 NADH(2-) + UDP-alpha-D-glucuronate(3-)  (intracellular)
   Genes: BMS_2956 or MetaCyc_GJBX_333_MONOMER or MetaCyc_GJBX_2811_MONOMER or MetaCyc_GJBX_2840_MONOMER

6. beta-D-Glucose 1-phosphate 1,6-phosphomutase, EC 5.4.2.6
   beta-D-glucose 1-phosphate(2-) <=> beta-D-glucose 6-phosphate(2-)  (intracellular)